AGORA 1.03 Streptococcus australis ATCC 700641: Cholesterol metabolism
Organism: Streptococcus australis ATCC 700641
4 reactions and 2 genes.

1. Dimethylallyltranstransferase (DMATT), EC 2.5.1.1
   Dimethylallyl diphosphate + Isopentenyl diphosphate => Geranyl diphosphate + Diphosphate  (cytosol)
   Genes: g.3629.peg.221 and unknown gene and g.3629.peg.221 and g.3629.peg.221

2. Geranyltranstransferase (GRTT), EC 2.5.1.10
   Geranyl diphosphate + Isopentenyl diphosphate => Farnesyl diphosphate + Diphosphate  (cytosol)
   Genes: (g.3629.peg.221 and g.3629.peg.221 and unknown gene and g.3629.peg.221) or g.3629.peg.221

3. Farnesyltranstransferase (FRTT), EC 2.5.1.29
   Farnesyl diphosphate + Isopentenyl diphosphate => 2-trans,6-trans,10-trans-geranylgeranyl diphosphate(3-) + Diphosphate  (cytosol)
   Genes: g.3629.peg.221

4. Farnesyltranstransferase (Trans, Trans, Cis-Geranylgeranyl Diphosphate-Generating) (FT), EC 2.5.1.-
   Farnesyl diphosphate + Isopentenyl diphosphate => Diphosphate + trans,trans,cis-Geranylgeranyl diphosphate  (cytosol)
   Genes: g.3629.peg.1276